One subsystem of BU (cumbof/muODE), a genome-scale metabolic model of an organism or community that the file does not name: 26 reactions and 5 genes.

1. pyruvate:thiamin diphosphate acetaldehydetransferase (decarboxylating), EC 2.2.1.6
   Pyruvate + H+ + TPP → CO2 + 2-Hydroxyethyl-ThPP  (cytosol)
   Genes: CP102263_1_3747
   KEGG R00014; MetaNetX MNXR102428

2. Ethanol:NAD+ oxidoreductase, EC 1.1.1.1
   NAD + Ethanol ⇌ H+ + NADH + Acetaldehyde  (cytosol)
   Genes: CP102263_1_448
   KEGG R00754; MetaNetX MNXR95725

3. (2R,3S)-3-methylmalate:NAD+ oxidoreductase, EC 1.1.1.85
   NAD + D-erythro-3-Methylmalate → CO2 + NADH + 2-Oxobutyrate  (cytosol)
   Genes: CP102263_1_1899
   KEGG R00994; MetaNetX MNXR106779

4. Glycerol:NAD+ oxidoreductase, EC 1.1.1.21
   NAD + Glycerol ⇌ H+ + NADH + D-Glyceraldehyde  (cytosol)
   Genes: CP102263_1_427 or CP102263_1_448
   KEGG R01036; MetaNetX MNXR95709

5. Retinol:NAD+ oxidoreductase, EC 1.1.1.1
   NAD + Retinol ⇌ H+ + NADH + Retinal  (cytosol)
   Genes: CP102263_1_448
   KEGG R02124; MetaNetX MNXR103439

6. (R)-Mevalonate:NAD+ oxidoreductase, EC 1.1.1.1
   NADH + Mevaldate → NAD + Mevalonic acid  (cytosol)
   Genes: CP102263_1_448
   KEGG R02246; MetaNetX MNXR107403

7. Propane-1,3-diol:NAD+ 1-oxidoreductase, EC 1.1.1.1
   H+ + NADH + Propanal ⇌ NAD + Optal  (cytosol)
   Genes: CP102263_1_448
   KEGG R02377; MetaNetX MNXR95727

8. Phenylethylalcohol:NAD+ oxidoreductase, EC 1.1.1.1
   NAD + 2-phenylethanol ⇌ H+ + NADH + alpha-Tolualdehyde  (cytosol)
   Genes: CP102263_1_448
   KEGG R02611; MetaNetX MNXR95722

9. rxn02527, EC 1.1.1.-
   H+ + NADH + Butanal ⇌ NAD + n-Butanol  (cytosol)
   Genes: CP102263_1_2161 or CP102263_1_448
   KEGG R03544; MetaNetX MNXR95728

10. (3S)-3-Methyl-2-oxopentanoate carboxy-lyase, EC 4.1.1.72
   H+ + 3MOP → CO2 + 2-Methylbutanal  (cytosol)
   KEGG R03894; MetaNetX MNXR94925

11. 4-Hydroxyphenylethanol:NAD+ oxidoreductase, EC 1.1.1.1
   NAD + Tyrosol ⇌ H+ + NADH + 4-Hydroxyphenylacetaldehyde  (cytosol)
   Genes: CP102263_1_448
   KEGG R04304; MetaNetX MNXR108795

12. 3-Isopropylmalate:NAD+ oxidoreductase, EC 1.1.1.85
   NAD + 3-Isopropylmalate ⇌ H+ + NADH + 2-isopropyl-3-oxosuccinate  (cytosol)
   Genes: CP102263_1_1899
   KEGG R04426; MetaNetX MNXR100878

13. rxn03282, EC 1.1.1.1
   NAD + 5beta-Cholestane-3alpha,7alpha,26-triol ⇌ H+ + NADH + 3alpha,7alpha-Dihydroxy-5beta-cholestan-26-al  (cytosol)
   Genes: CP102263_1_448
   KEGG R04805; MetaNetX MNXR109129

14. 3,4-Dihydroxyphenylethyleneglycol:NAD+ oxidoreductase, EC 1.1.1.1
   NAD + 3,4-Dihydroxyphenylethyleneglycol ⇌ H+ + NADH + 3,4-Dihydroxymandelaldehyde  (cytosol)
   Genes: CP102263_1_448
   KEGG R04880; MetaNetX MNXR94833

15. 3-Methylbutanol:NAD(P) oxidoreductase, EC 1.1.1.1
   NAD + Isoamyl alcohol ⇌ H+ + NADH + 3-Methylbutanal  (cytosol)
   Genes: CP102263_1_448
   MetaNetX MNXR95720

16. 1-hydroxymethylnaphthalene:NAD+ oxidoreductase, EC 1.1.1.1
   NAD + 1-Naphthalenemethanol ⇌ H+ + NADH + 1-Naphthaldehyde  (cytosol)
   Genes: CP102263_1_448
   KEGG R06917; MetaNetX MNXR110642

17. (2-naphthyl)methanol:NAD+ oxidoreductase, EC 1.1.1.1
   NAD + (2-Naphthyl)methanol ⇌ H+ + NADH + 2-Naphthaldehyde  (cytosol)
   Genes: CP102263_1_448
   KEGG R06927; MetaNetX MNXR110652

18. Trichloroethanol:NAD+ oxidoreductase, EC 1.1.1.1
   H+ + NADH + Chloral hydrate → H2O + NAD + Trichloroethanol  (cytosol)
   Genes: CP102263_1_448
   KEGG R07105; MetaNetX MNXR110813

19. 3-isopropylmalate dehydrogenase, EC 1.1.1.85
   NAD + 3-Isopropylmalate → CO2 + NADH + 4MOP  (cytosol)
   Genes: CP102263_1_1899
   KEGG R10052; MetaNetX MNXR113436

20. 4-Methyl-2-oxopentanoate decarboxylase, EC 4.1.1.72
   H+ + 4MOP → CO2 + 3-Methylbutanal  (cytosol)
   MetaNetX MNXR95033

21. alcophosphamide:NAD+ oxidoreductase, EC 1.1.1.1
   H+ + NADH + Aldophosphamide ⇌ NAD + Alcophosphamide  (cytosol)
   Genes: CP102263_1_448
   KEGG R08281; MetaNetX MNXR111836

22. 2-phenyl-1,3-propanediol monocarbamate:NAD+ oxidoreductase, EC 1.1.1.1
   NAD + 2-Phenyl-1,3-propanediol monocarbamate ⇌ H+ + NADH + 3-Carbamoyl-2-phenylpropionaldehyde  (cytosol)
   Genes: CP102263_1_448
   KEGG R08306; MetaNetX MNXR111858

23. 4-hydroxy-5-phenyltetrahydro-1,3-oxazin-2-one:NAD+ oxidoreductase, EC 1.1.1.1
   NAD + 4-Hydroxy-5-phenyltetrahydro-1,3-oxazin-2-one ⇌ H+ + NADH + 5-Phenyl-1,3-oxazinane-2,4-dione  (cytosol)
   Genes: CP102263_1_448
   KEGG R08310; MetaNetX MNXR111862

24. aldehyde dehydrogenase (isobutyl alcohol, NAD), EC 1.1.1.1
   H+ + NADH + 2-methylpropanal → NAD + Isobutyl alcohol  (cytosol)
   Genes: CP102263_1_448
   MetaNetX MNXR95718

25. trans-3-Chloro-2-propene-1-ol:NAD+ oxidoreductase, EC 1.1.1.1
   NAD + trans-3-Chloro-2-propene-1-ol ⇌ H+ + NADH + 3-Chloroallyl aldehyde  (cytosol)
   Genes: CP102263_1_448
   KEGG R05233; MetaNetX MNXR109409

26. cis-3-Chloro-2-propene-1-ol:NAD+ oxidoreductase, EC 1.1.1.1
   NAD + cis-3-Chloro-2-propene-1-ol ⇌ H+ + NADH + cis-3-Chloroallyl aldehyde  (cytosol)
   Genes: CP102263_1_448
   KEGG R05234; MetaNetX MNXR109410

Subsystem: butanol and isobutanol biosynthesis (engineered)